Pathway: Degradation of aromatic compounds - Bacterioplanoides sp. SCSIO 12839
KEGG pathway bacz01220
Organism: Bacterioplanoides sp. SCSIO 12839 (Prokaryotes > Bacteria > other Gammaproteobacteria > Bacterioplanoides)
The steps and any description are KEGG's general ones. This genome's genes are matched to them by orthology.
Only part of this genome's gene assignments is listed here.
Class: Pathway map

Microorganisms are known to be capable of degrading diverse chemical substances including man-made chemicals in the environment that are mostly aromatic compounds. This diagram illustrates combination patterns of reaction modules for biodegradation of aromatic compounds, consisting of three main types of ring dihydroxylation modules, followed by meta- or ortho-cleavage modules, together with an optional preprocessing module for converting methyl group to carboxyl group on the aromatic ring.

## Reactions
- 2-Carboxy-2,5-dihydro-5-oxofuran-2-acetate => 2-Oxo-2,3-dihydrofuran-5-acetate. 2-Carboxy-2,5-dihydro-5-oxofuran-2-acetate <=> 2-Oxo-2,3-dihydrofuran-5-acetate + CO2 (R03470, EC 4.1.1.44). Catalysed by 4-carboxymuconolactone decarboxylase: KFF03_14265.
- Phenol => 4-Hydroxybenzoate. 4-Hydroxybenzoate <=> Phenol + CO2 (R01238, EC 4.1.1.61). Catalysed by flavin prenyltransferase: KFF03_13170.
- 1-Hydroxymethylnaphthalene => 1-Naphthaldehyde. 1-Hydroxymethylnaphthalene + NAD+ <=> 1-Naphthaldehyde + NADH + H+ (R06917, EC 1.1.1.1). Catalysed by S-(hydroxymethyl)glutathione dehydrogenase / alcohol dehydrogenase: KFF03_14705.
- (2-Naphthyl)methanol => 2-Naphthaldehyde. (2-Naphthyl)methanol + NAD+ <=> 2-Naphthaldehyde + NADH + H+ (R06927, EC 1.1.1.1). Catalysed by S-(hydroxymethyl)glutathione dehydrogenase / alcohol dehydrogenase: KFF03_14705.
